Streptococcus_SEED_model (SizheQiu/MetaStLbCom): Transport
Organism: an organism or community that the file does not name
78 reactions and 53 genes.
The model file names no subsystems; reactions are grouped by the subsystem or pathway that their identifiers have in BiGG, VMH, KEGG or MetaCyc, so a group may be only a fragment of its pathway.

reaction | equation | compartment | EC | gene rule | PMID
rxn05667_c0: Urea transport via facilitate diffusion | Urea [extracellular_0] ⇌ Urea [cytosol_0] | several | - | s1_NODE_1_length_157341_cov_1174.456920_174 | -
rxn05614_c0: L-methionine R-oxide transport via ABC system | H2O [cytosol_0] + ATP [cytosol_0] + L-methionine R-oxide [extracellular_0] → ADP [cytosol_0] + Phosphate [cytosol_0] + H+ [cytosol_0] + L-methionine R-oxide [cytosol_0] | several | - | unknown gene and s1_NODE_35_length_22482_cov_1078.121892_7 and (s1_NODE_16_length_39667_cov_968.654014_22 or s1_NODE_35_length_22482_cov_1078.121892_2) | -
rxn10344_c0: Lead (Pb+2) ABC transporter | H2O [cytosol_0] + ATP [cytosol_0] + Pb [cytosol_0] → ADP [cytosol_0] + Phosphate [cytosol_0] + H+ [cytosol_0] + Pb [extracellular_0] | several | - | s2_NODE_86_length_2459_cov_919.700252_1 | -
rxn05542_c0: oligopeptide transporting ATPase | H2O [cytosol_0] + ATP [cytosol_0] + L-alanylglycine [extracellular_0] → ADP [cytosol_0] + Phosphate [cytosol_0] + H+ [cytosol_0] + L-alanylglycine [cytosol_0] | several | 3.6.3.23, 3.A.1.5.- | s1_NODE_1_length_157341_cov_1174.456920_64 or (s1_NODE_6_length_69247_cov_760.487431_61 or s1_NODE_1_length_157341_cov_1174.456920_61) | -
rxn05545_c0: Dipeptide transport via ABC system (ala-thr) | H2O [cytosol_0] + ATP [cytosol_0] + ala-L-Thr-L [extracellular_0] → ADP [cytosol_0] + Phosphate [cytosol_0] + H+ [cytosol_0] + ala-L-Thr-L [cytosol_0] | several | 3.A.1.5.- | s1_NODE_1_length_157341_cov_1174.456920_64 or (s1_NODE_6_length_69247_cov_760.487431_61 or s1_NODE_1_length_157341_cov_1174.456920_61) | -
rxn05541_c0: Dipeptide transport via ABC system (ala-glu) | H2O [cytosol_0] + ATP [cytosol_0] + ala-L-glu-L [extracellular_0] → ADP [cytosol_0] + Phosphate [cytosol_0] + H+ [cytosol_0] + ala-L-glu-L [cytosol_0] | several | 3.A.1.5.- | s1_NODE_1_length_157341_cov_1174.456920_64 or (s1_NODE_6_length_69247_cov_760.487431_61 or s1_NODE_1_length_157341_cov_1174.456920_61) | -
rxn05647_c0: salicin transport via PEP:Pyr PTS | Phosphoenolpyruvate [cytosol_0] + Salicin [extracellular_0] ⇌ Pyruvate [cytosol_0] + Salicin-6P [cytosol_0] | several | - | (s1_NODE_4_length_82091_cov_949.544024_19 or s1_NODE_4_length_82091_cov_949.544024_20 or s1_NODE_4_length_82091_cov_949.544024_21 or s3_k141_1550_16) and unknown gene and (s1_NODE_4_length_82091_cov_949.544024_19 or s3_k141_1550_16 or s1_NODE_4_length_82091_cov_949.544024_21 or s1_NODE_4_length_82091_cov_949.544024_20) and (s1_NODE_17_length_39562_cov_878.480866_1 or s1_NODE_28_length_29933_cov_865.673466_32) and (s1_NODE_4_length_82091_cov_949.544024_19 or s1_NODE_4_length_82091_cov_949.544024_21 or s1_NODE_4_length_82091_cov_949.544024_20 or s3_k141_1550_16) | -
rxn05569_c0: D-glucosamine transport via PEP:Pyr PTS | Phosphoenolpyruvate [cytosol_0] + GLUM [extracellular_0] ⇌ Pyruvate [cytosol_0] + D-Glucosamine phosphate [cytosol_0] | several | - | (s1_NODE_17_length_39562_cov_878.480866_1 or s1_NODE_28_length_29933_cov_865.673466_32) and unknown gene | -
rxn05560_c0: D-fructose transport via PEP:Pyr PTS | Phosphoenolpyruvate [cytosol_0] + D-Fructose [extracellular_0] ⇌ Pyruvate [cytosol_0] + D-fructose-1-phosphate [cytosol_0] | several | - | (s1_NODE_61_length_6461_cov_957.200031_2 or s1_NODE_96_length_1193_cov_248.478495_3 or s2_NODE_1_length_140465_cov_1082.636578_121) and unknown gene and (s1_NODE_96_length_1193_cov_248.478495_3 or s1_NODE_61_length_6461_cov_957.200031_2 or s2_NODE_1_length_140465_cov_1082.636578_121) and (s1_NODE_28_length_29933_cov_865.673466_32 or s1_NODE_17_length_39562_cov_878.480866_1) and (s1_NODE_96_length_1193_cov_248.478495_3 or s1_NODE_61_length_6461_cov_957.200031_2 or s2_NODE_1_length_140465_cov_1082.636578_121) | -
rxn05617_c0: mannitol transport via PEP:Pyr PTS | Phosphoenolpyruvate [cytosol_0] + D-Mannitol [extracellular_0] ⇌ Pyruvate [cytosol_0] + D-mannitol-1-phosphate [cytosol_0] | several | - | unknown genes and (s1_NODE_17_length_39562_cov_878.480866_1 or s1_NODE_28_length_29933_cov_865.673466_32) | -
rxn05607_c0: maltose transport via PEP:Pyr PTS | Phosphoenolpyruvate [cytosol_0] + Maltose [extracellular_0] ⇌ Pyruvate [cytosol_0] + maltose-6-phosphate [cytosol_0] | several | - | (s1_NODE_1_length_157341_cov_1174.456920_86 or s1_NODE_1_length_157341_cov_1174.456920_85) and unknown gene and (s1_NODE_1_length_157341_cov_1174.456920_86 or s1_NODE_1_length_157341_cov_1174.456920_85) and (s1_NODE_28_length_29933_cov_865.673466_32 or s1_NODE_17_length_39562_cov_878.480866_1) | -
rxn05655_c0: sucrose transport via PEP:Pyr PTS | Phosphoenolpyruvate [cytosol_0] + Sucrose [extracellular_0] ⇌ Pyruvate [cytosol_0] + 6-Phosphosucrose [cytosol_0] | several | - | s1_NODE_3_length_89769_cov_861.519978_15 and unknown gene and (s1_NODE_17_length_39562_cov_878.480866_1 or s1_NODE_28_length_29933_cov_865.673466_32) and s1_NODE_3_length_89769_cov_861.519978_15 | -
rxn05567_c0: Galactitol transport via PEP:Pyr PTS | Phosphoenolpyruvate [cytosol_0] + Dulcose [extracellular_0] ⇌ Pyruvate [cytosol_0] + Galactitol 1-phosphate [cytosol_0] | several | - | unknown genes and (s1_NODE_28_length_29933_cov_865.673466_32 or s1_NODE_17_length_39562_cov_878.480866_1) and unknown genes | -
rxn05485_c0: N-Acetyl-D-glucosamine transport via PEP:Pyr PTS | Phosphoenolpyruvate [cytosol_0] + N-Acetyl-D-glucosamine [extracellular_0] ⇌ Pyruvate [cytosol_0] + N-Acetyl-D-glucosamine 6-phosphate [cytosol_0] | several | - | unknown genes and (s1_NODE_17_length_39562_cov_878.480866_1 or s1_NODE_28_length_29933_cov_865.673466_32) | -
rxn05501_c0: arbutin transport via PEP:Pyr PTS | Phosphoenolpyruvate [cytosol_0] + Ursin [extracellular_0] ⇌ Pyruvate [cytosol_0] + Arbutin-6P [cytosol_0] | several | - | unknown gene and (s1_NODE_4_length_82091_cov_949.544024_21 or s1_NODE_4_length_82091_cov_949.544024_20 or s3_k141_1550_16 or s1_NODE_4_length_82091_cov_949.544024_19) and (s1_NODE_17_length_39562_cov_878.480866_1 or s1_NODE_28_length_29933_cov_865.673466_32) and (s1_NODE_4_length_82091_cov_949.544024_19 or s1_NODE_4_length_82091_cov_949.544024_20 or s1_NODE_4_length_82091_cov_949.544024_21 or s3_k141_1550_16) and (s1_NODE_4_length_82091_cov_949.544024_19 or s3_k141_1550_16 or s1_NODE_4_length_82091_cov_949.544024_20 or s1_NODE_4_length_82091_cov_949.544024_21) | -
rxn10184_c0: D-sorbitol transport via PEP:Pyr PTS | Phosphoenolpyruvate [cytosol_0] + Sorbitol [extracellular_0] ⇌ Pyruvate [cytosol_0] + Sorbitol 6-phosphate [cytosol_0] | several | - | unknown genes and (s1_NODE_17_length_39562_cov_878.480866_1 or s1_NODE_28_length_29933_cov_865.673466_32) and unknown gene | -
rxn05610_c0: D-mannose transport via PEP:Pyr PTS | Phosphoenolpyruvate [cytosol_0] + D-Mannose [extracellular_0] ⇌ Pyruvate [cytosol_0] + D-mannose-6-phosphate [cytosol_0] | several | - | s1_NODE_18_length_39076_cov_1126.360240_5 or (s1_NODE_18_length_39076_cov_1126.360240_6 and (s1_NODE_28_length_29933_cov_865.673466_32 or s1_NODE_17_length_39562_cov_878.480866_1) and s1_NODE_18_length_39076_cov_1126.360240_7 and s1_NODE_18_length_39076_cov_1126.360240_7 and unknown gene) | -
rxn05226_c0: D glucose transport via PEP Pyr PTS | D-Glucose [extracellular_0] + Phosphoenolpyruvate [cytosol_0] ⇌ Pyruvate [cytosol_0] + D-glucose-6-phosphate [cytosol_0] | several | - | ((s1_NODE_17_length_39562_cov_878.480866_1 or s1_NODE_28_length_29933_cov_865.673466_32) and unknown genes or ((s1_NODE_1_length_157341_cov_1174.456920_85 or s1_NODE_1_length_157341_cov_1174.456920_86) and (s1_NODE_1_length_157341_cov_1174.456920_85 or s1_NODE_1_length_157341_cov_1174.456920_86)) | -
rxn02005_c0: trehalose transport via PEP:Pyr PTS | Phosphoenolpyruvate [cytosol_0] + TRHL [extracellular_0] ⇌ Pyruvate [cytosol_0] + Trehalose 6-phosphate [cytosol_0] | several | - | (s1_NODE_28_length_29933_cov_865.673466_32 or s1_NODE_17_length_39562_cov_878.480866_1) and s1_NODE_14_length_40635_cov_1159.375579_6 and unknown gene and s1_NODE_14_length_40635_cov_1159.375579_6 | -
rxn05518_c0: cellobiose transport via PEP:Pyr PTS | Phosphoenolpyruvate [cytosol_0] + CELB [extracellular_0] ⇌ Pyruvate [cytosol_0] + cellobiose 6-phoshate [cytosol_0] | several | - | s1_NODE_20_length_38193_cov_637.296070_6 and unknown gene | -
rxn05516_c0: Cadmium translocating P type ATPase | H2O [cytosol_0] + ATP [cytosol_0] + Cd2+ [cytosol_0] → ADP [cytosol_0] + Phosphate [cytosol_0] + H+ [cytosol_0] + Cd2+ [extracellular_0] | several | 3.6.3.3, 3.6.3.46, 3.A.3.-.- | s2_NODE_86_length_2459_cov_919.700252_1 | -
rxn05319_c0: H2Ot5 | H2O [cytosol_0] → H2O [extracellular_0] | several | - | unknown gene | -
rxn05539_c0: oligopeptide transporting ATPase | H2O [cytosol_0] + ATP [cytosol_0] + Cys-Gly [extracellular_0] → ADP [cytosol_0] + Phosphate [cytosol_0] + H+ [cytosol_0] + Cys-Gly [cytosol_0] | several | 3.6.3.23, 3.A.1.5.- | s1_NODE_1_length_157341_cov_1174.456920_64 or (s1_NODE_6_length_69247_cov_760.487431_61 or s1_NODE_1_length_157341_cov_1174.456920_61) | -
rxn05466_c0: Ammonia transport via diffusion | NH3 [extracellular_0] ⇌ NH3 [cytosol_0] | several | - | s1_NODE_4_length_82091_cov_949.544024_37 | -
rxn05535_c0: oligopeptide transporting ATPase | H2O [cytosol_0] + ATP [cytosol_0] + Gly-Met [extracellular_0] → ADP [cytosol_0] + Phosphate [cytosol_0] + H+ [cytosol_0] + Gly-Met [cytosol_0] | several | 3.6.3.23, 3.A.1.5.- | s1_NODE_1_length_157341_cov_1174.456920_64 or (s1_NODE_6_length_69247_cov_760.487431_61 or s1_NODE_1_length_157341_cov_1174.456920_61) | -
rxn05219_c0: nonpolar amino acid transporting ATPase | H2O [cytosol_0] + ATP [cytosol_0] + L-Methionine [extracellular_0] → ADP [cytosol_0] + Phosphate [cytosol_0] + L-Methionine [cytosol_0] + H+ [cytosol_0] | several | 3.6.3.22 | s1_NODE_35_length_22482_cov_1078.121892_7 and (s1_NODE_35_length_22482_cov_1078.121892_2 or s1_NODE_16_length_39667_cov_968.654014_22) and unknown gene | -
rxn05292_c0: FE3t4 | fe3 [extracellular_0] → fe3 [cytosol_0] | several | - | s1_NODE_3_length_89769_cov_861.519978_48 and s1_NODE_3_length_89769_cov_861.519978_49 | -
rxn05533_c0: oligopeptide transporting ATPase | H2O [cytosol_0] + ATP [cytosol_0] + ala-L-asp-L [extracellular_0] → ADP [cytosol_0] + Phosphate [cytosol_0] + H+ [cytosol_0] + ala-L-asp-L [cytosol_0] | several | 3.6.3.23, 3.A.1.5.- | s1_NODE_1_length_157341_cov_1174.456920_64 or (s1_NODE_1_length_157341_cov_1174.456920_61 or s1_NODE_6_length_69247_cov_760.487431_61) | -
rxn12850_c0: Gly-Phe ABC transporters | H2O [cytosol_0] + ATP [cytosol_0] + Gly-Phe [extracellular_0] → ADP [cytosol_0] + Phosphate [cytosol_0] + H+ [cytosol_0] + Gly-Phe [cytosol_0] | several | 3.A.1.5.- | s1_NODE_1_length_157341_cov_1174.456920_64 or (s1_NODE_6_length_69247_cov_760.487431_61 or s1_NODE_1_length_157341_cov_1174.456920_61) | -
rxn05183_c0: D methionine transport via ABC system | H2O [cytosol_0] + ATP [cytosol_0] + D-Methionine [extracellular_0] → ADP [cytosol_0] + Phosphate [cytosol_0] + H+ [cytosol_0] + D-Methionine [cytosol_0] | several | 7.4.2.j | unknown gene and (s1_NODE_35_length_22482_cov_1078.121892_2 or s1_NODE_16_length_39667_cov_968.654014_22) and s1_NODE_35_length_22482_cov_1078.121892_7 | -
rxn12848_c0: Gly-Cys ABC transporters | H2O [cytosol_0] + ATP [cytosol_0] + Gly-Cys [extracellular_0] → ADP [cytosol_0] + Phosphate [cytosol_0] + H+ [cytosol_0] + Gly-Cys [cytosol_0] | several | 3.A.1.5.- | s1_NODE_1_length_157341_cov_1174.456920_64 or (s1_NODE_6_length_69247_cov_760.487431_61 or s1_NODE_1_length_157341_cov_1174.456920_61) | -
rxn05202_c0: Xanthine ion-coupled transport | H+ [extracellular_0] + XAN [extracellular_0] ⇌ H+ [cytosol_0] + XAN [cytosol_0] | several | 2.A.40.-.- | s1_NODE_41_length_17637_cov_566.768679_20 or s1_NODE_41_length_17637_cov_566.768679_21 | -
rxn05547_c0: oligopeptide transporting ATPase | H2O [cytosol_0] + ATP [cytosol_0] + Gly-Gln [extracellular_0] → ADP [cytosol_0] + Phosphate [cytosol_0] + H+ [cytosol_0] + Gly-Gln [cytosol_0] | several | 3.6.3.23, 3.A.1.5.- | s1_NODE_1_length_157341_cov_1174.456920_64 or (s1_NODE_6_length_69247_cov_760.487431_61 or s1_NODE_1_length_157341_cov_1174.456920_61) | -
rxn05645_c0: riboflavin transport in via proton symport | H+ [extracellular_0] + Riboflavin [extracellular_0] ⇌ H+ [cytosol_0] + Riboflavin [cytosol_0] | several | - | s1_NODE_1_length_157341_cov_1174.456920_161 | -
rxn05237_c0: ATP phosphohydrolase polar amino acid importing | H2O [cytosol_0] + ATP [cytosol_0] + L-Cysteine [extracellular_0] → ADP [cytosol_0] + Phosphate [cytosol_0] + H+ [cytosol_0] + L-Cysteine [cytosol_0] | several | 3.6.3.21 | s3_k141_1206_39 or s1_NODE_13_length_44226_cov_737.339985_20 or s3_k141_3994_24 or s1_NODE_1_length_157341_cov_1174.456920_185 or s1_NODE_133_length_516_cov_1116.398633_1 | -
rxn12851_c0: Gly-Try ABC transporters | H2O [cytosol_0] + ATP [cytosol_0] + Gly-Tyr [extracellular_0] → ADP [cytosol_0] + Phosphate [cytosol_0] + H+ [cytosol_0] + Gly-Tyr [cytosol_0] | several | 3.A.1.5.- | s1_NODE_1_length_157341_cov_1174.456920_64 or (s1_NODE_6_length_69247_cov_760.487431_61 or s1_NODE_1_length_157341_cov_1174.456920_61) | -
rxn05195_c0: ATP phosphohydrolase ferric ion transporting | H2O [cytosol_0] + ATP [cytosol_0] + fe3 [extracellular_0] → ADP [cytosol_0] + Phosphate [cytosol_0] + H+ [cytosol_0] + fe3 [cytosol_0] | several | 3.6.3.30, 7.2.2.e | unknown gene | -
rxn05209_c0: Proton sodium antiport | H+ [cytosol_0] + Na+ [extracellular_0] ⇌ H+ [extracellular_0] + Na+ [cytosol_0] | several | - | (s1_NODE_16_length_39667_cov_968.654014_10 or s2_NODE_4_length_74792_cov_1138.463075_72) or (unknown gene and (s1_NODE_16_length_39667_cov_968.654014_10 or s2_NODE_4_length_74792_cov_1138.463075_72)) | -
rxn05618_c0: manganese transport in via proton symport | Mn2+ [extracellular_0] + H+ [extracellular_0] → Mn2+ [cytosol_0] + H+ [cytosol_0] | several | 2.A.55.-.- | s1_NODE_31_length_27899_cov_659.421357_1 or s2_NODE_97_length_1594_cov_682.667106_2 | -
rxn10474_c0: cobalt transport in/out via permease (no H+) | Co2+ [cytosol_0] ⇌ Co2+ [extracellular_0] | several | - | s1_NODE_8_length_62238_cov_927.762699_5 or s2_NODE_75_length_3810_cov_1371.090812_2 | -
rxn05613_c0: L-methionine S-oxide transport via ABC system | H2O [cytosol_0] + ATP [cytosol_0] + L-Methionine S-oxide [extracellular_0] → ADP [cytosol_0] + Phosphate [cytosol_0] + H+ [cytosol_0] + L-Methionine S-oxide [cytosol_0] | several | - | (s1_NODE_35_length_22482_cov_1078.121892_2 or s1_NODE_16_length_39667_cov_968.654014_22) and s1_NODE_35_length_22482_cov_1078.121892_7 and unknown gene | -
rxn10473_c0: chlorideion transport out via diffusion | Cl- [cytosol_0] ⇌ Cl- [extracellular_0] | several | - | s1_NODE_6_length_69247_cov_760.487431_37 or s2_NODE_15_length_41097_cov_988.492630_4 or s1_NODE_108_length_915_cov_541.755370_2 or s1_NODE_6_length_69247_cov_760.487431_36 | -
rxn10343_c0: Mercury (Hg+2) ABC transporter | H2O [cytosol_0] + ATP [cytosol_0] + Hg2+ [cytosol_0] → ADP [cytosol_0] + Phosphate [cytosol_0] + H+ [cytosol_0] + Hg2+ [extracellular_0] | several | - | s2_NODE_86_length_2459_cov_919.700252_1 | -
rxn05544_c0: oligopeptide transporting ATPase | H2O [cytosol_0] + ATP [cytosol_0] + Ala-Leu [extracellular_0] → ADP [cytosol_0] + Phosphate [cytosol_0] + H+ [cytosol_0] + Ala-Leu [cytosol_0] | several | 3.6.3.23, 3.A.1.5.- | s1_NODE_1_length_157341_cov_1174.456920_64 or (s1_NODE_6_length_69247_cov_760.487431_61 or s1_NODE_1_length_157341_cov_1174.456920_61) | -
rxn05537_c0: oligopeptide transporting ATPase | H2O [cytosol_0] + ATP [cytosol_0] + gly-asp-L [extracellular_0] → ADP [cytosol_0] + Phosphate [cytosol_0] + H+ [cytosol_0] + gly-asp-L [cytosol_0] | several | 3.6.3.23 | s1_NODE_1_length_157341_cov_1174.456920_64 or (s1_NODE_1_length_157341_cov_1174.456920_61 or s1_NODE_6_length_69247_cov_760.487431_61) | -
rxn05538_c0: Dipeptide transport via ABC system (gly-pro-L) | H2O [cytosol_0] + ATP [cytosol_0] + gly-pro-L [extracellular_0] → ADP [cytosol_0] + Phosphate [cytosol_0] + H+ [cytosol_0] + gly-pro-L [cytosol_0] | several | 3.A.1.5.- | s1_NODE_1_length_157341_cov_1174.456920_64 or (s1_NODE_6_length_69247_cov_760.487431_61 or s1_NODE_1_length_157341_cov_1174.456920_61) | -
rxn12849_c0: Gly-Leu ABC transporters | H2O [cytosol_0] + ATP [cytosol_0] + Gly-Leu [extracellular_0] → ADP [cytosol_0] + Phosphate [cytosol_0] + H+ [cytosol_0] + Gly-Leu [cytosol_0] | several | 3.A.1.5.- | s1_NODE_1_length_157341_cov_1174.456920_64 or (s1_NODE_1_length_157341_cov_1174.456920_61 or s1_NODE_6_length_69247_cov_760.487431_61) | -
rxn05223_c0: Biotin ABC transporter | H2O [cytosol_0] + ATP [cytosol_0] + BIOT [extracellular_0] → ADP [cytosol_0] + Phosphate [cytosol_0] + H+ [cytosol_0] + BIOT [cytosol_0] | several | - | s1_NODE_31_length_27899_cov_659.421357_4 or s1_NODE_45_length_15175_cov_724.974964_15 | -
rxn05468_c0: O2 transport via diffusion | O2 [extracellular_0] ⇌ O2 [cytosol_0] | several | - | unknown gene | -
rxn05534_c0: Dipeptide transport via ABC system (gly-glu) | H2O [cytosol_0] + ATP [cytosol_0] + gly-glu-L [extracellular_0] → ADP [cytosol_0] + Phosphate [cytosol_0] + H+ [cytosol_0] + gly-glu-L [cytosol_0] | several | - | s1_NODE_1_length_157341_cov_1174.456920_64 or (s1_NODE_1_length_157341_cov_1174.456920_61 or s1_NODE_6_length_69247_cov_760.487431_61) | -
rxn05540_c0: oligopeptide transporting ATPase | H2O [cytosol_0] + ATP [cytosol_0] + Ala-Gln [extracellular_0] → ADP [cytosol_0] + Phosphate [cytosol_0] + H+ [cytosol_0] + Ala-Gln [cytosol_0] | several | 3.6.3.23, 3.A.1.5.- | s1_NODE_1_length_157341_cov_1174.456920_64 or (s1_NODE_1_length_157341_cov_1174.456920_61 or s1_NODE_6_length_69247_cov_760.487431_61) | -
rxn05197_c0: Uracil permease | H+ [extracellular_0] + Uracil [extracellular_0] ⇌ H+ [cytosol_0] + Uracil [cytosol_0] | several | 2.A.40.-.- | s1_NODE_4_length_82091_cov_949.544024_7 | -
rxn05155_c0: ATP phosphohydrolase polar amino acid importing | H2O [cytosol_0] + ATP [cytosol_0] + L-Glutamine [extracellular_0] → ADP [cytosol_0] + Phosphate [cytosol_0] + L-Glutamine [cytosol_0] + H+ [cytosol_0] | several | 3.6.3.21, 7.4.2.1 | s1_NODE_5_length_70596_cov_905.489057_29 or s1_NODE_11_length_48949_cov_883.569672_47 | -
rxn05536_c0: Dipeptide transport via ABC system (met-ala) | H2O [cytosol_0] + ATP [cytosol_0] + met-L-ala-L [extracellular_0] → ADP [cytosol_0] + Phosphate [cytosol_0] + H+ [cytosol_0] + met-L-ala-L [cytosol_0] | several | 3.A.1.5.- | s1_NODE_1_length_157341_cov_1174.456920_64 or (s1_NODE_1_length_157341_cov_1174.456920_61 or s1_NODE_6_length_69247_cov_760.487431_61) | -
rxn05546_c0: Dipeptide transport via ABC system (gly-asn) | H2O [cytosol_0] + ATP [cytosol_0] + gly-asn-L [extracellular_0] → ADP [cytosol_0] + Phosphate [cytosol_0] + H+ [cytosol_0] + gly-asn-L [cytosol_0] | several | 3.A.1.5.- | s1_NODE_1_length_157341_cov_1174.456920_64 or (s1_NODE_6_length_69247_cov_760.487431_61 or s1_NODE_1_length_157341_cov_1174.456920_61) | -
rxn05206_c0: Potassium uptake | K+ [extracellular_0] ⇌ K+ [cytosol_0] | several | 1.A.1.-.- | s1_NODE_1_length_157341_cov_1174.456920_26 | -
rxn05543_c0: oligopeptide transporting ATPase | H2O [cytosol_0] + ATP [cytosol_0] + Ala-His [extracellular_0] → ADP [cytosol_0] + Phosphate [cytosol_0] + H+ [cytosol_0] + Ala-His [cytosol_0] | several | 3.6.3.23, 3.A.1.5.- | s1_NODE_1_length_157341_cov_1174.456920_64 or (s1_NODE_6_length_69247_cov_760.487431_61 or s1_NODE_1_length_157341_cov_1174.456920_61) | -
rxn05467_c0: CO2 transporter via diffusion | CO2 [extracellular_0] ⇌ CO2 [cytosol_0] | several | - | unknown gene | -
rxn05303_c0: ARGt2 | L-Arginine [extracellular_0] + H+ [extracellular_0] → L-Arginine [cytosol_0] + H+ [cytosol_0] | several | - | unknown gene | -
rxn12663_c0: Nucleoside transport (GTP) | GTP [extracellular_0] → GTP [cytosol_0] | several | - | unknown gene | -
rxn10124_c0: NADH dehydrogenase (demethylmenaquinone-8 & 2.8 protons) | NAD [cytosol_0] + 2.8 H+ [extracellular_0] + 2-Demethylmenaquinol 8 [cytosol_0] → 2-Demethylmenaquinone 8 [cytosol_0] + NADH [cytosol_0] + 3.8 H+ [cytosol_0] | several | 1.6.5.3 | unknown gene | -
rxn12664_c0: Menaquinone transport | Menaquinone 7 [extracellular_0] → Menaquinone 7 [cytosol_0] | several | - | unknown gene | -
rxn05651_c0: sulfate transport in via proton symport | Sulfate [extracellular_0] + H+ [extracellular_0] → H+ [cytosol_0] + Sulfate [cytosol_0] | several | 2.A.53.-.- | unknown gene | -
rxn10161_c0: Octadecanoate transport via proton symport | H+ [extracellular_0] + ocdca [extracellular_0] → ocdca [cytosol_0] + H+ [cytosol_0] | several | - | unknown gene | -
rxn10145_c0: M-diaminopimelic acid ABC transport | H2O [cytosol_0] + ATP [cytosol_0] + meso-2,6-Diaminopimelate [extracellular_0] → Phosphate [cytosol_0] + meso-2,6-Diaminopimelate [cytosol_0] + H+ [cytosol_0] + ADP [cytosol_0] | several | 7.4.2.- | unknown gene | -
rxn05315_c0: ZN2t4 | Zn2+ [extracellular_0] + K+ [cytosol_0] + H+ [cytosol_0] → H+ [extracellular_0] + K+ [extracellular_0] + Zn2+ [cytosol_0] | several | - | unknown gene | -
rxn05514_c0: calcium transport in/out via proton antiporter | H+ [cytosol_0] + Ca2+ [extracellular_0] → H+ [extracellular_0] + Ca2+ [cytosol_0] | several | 2.A.19.-.- | unknown gene | -
rxn05175_c0: spermidine transport via ABC system | H2O [cytosol_0] + ATP [cytosol_0] + Spermidine [extracellular_0] → Phosphate [cytosol_0] + H+ [cytosol_0] + Spermidine [cytosol_0] + ADP [cytosol_0] | several | 3.6.3.31 | unknown gene | -
rxn05255_c0: folate transport via proton simport | Folate [extracellular_0] + H+ [extracellular_0] → Folate [cytosol_0] + H+ [cytosol_0] | several | - | unknown gene | -
rxn12647_c0: Dinucleoside transport (dATP) | dATP [extracellular_0] → dATP [cytosol_0] | several | - | unknown gene | -
rxn05722_c0: Trimetaphosphate transport in via proton symport | Thiamine phosphate [extracellular_0] + H+ [extracellular_0] → H+ [cytosol_0] + Thiamine phosphate [cytosol_0] | several | - | unknown gene | -
rxn13360_c0: NADP transporter | NADP [extracellular_0] → NADP [cytosol_0] | several | - | unknown gene | -
rxn05148_c0: Heme transport via ABC system | H2O [cytosol_0] + ATP [cytosol_0] + Heme [extracellular_0] → ADP [cytosol_0] + H+ [cytosol_0] + Heme [cytosol_0] + Phosphate [cytosol_0] | several | - | unknown gene | -
rxn10832_c0: CoA transporter | CoA [extracellular_0] → CoA [cytosol_0] | several | - | unknown gene | -
rxn10481_c0: Copper transport via ABC system | H2O [cytosol_0] + ATP [cytosol_0] + Cu2+ [extracellular_0] → ADP [cytosol_0] + Phosphate [cytosol_0] + Cu2+ [cytosol_0] + H+ [cytosol_0] | several | - | s1_NODE_22_length_33220_cov_975.642465_13 or s2_NODE_86_length_2459_cov_919.700252_1 | -
rxn05528_c0: Copper transporting ATPase | H2O [cytosol_0] + ATP [cytosol_0] + Cu2+ [cytosol_0] → ADP [cytosol_0] + Phosphate [cytosol_0] + Cu2+ [extracellular_0] + H+ [cytosol_0] | several | 3.6.3.-, 3.6.3.4, 3.A.3.-.- | s1_NODE_22_length_33220_cov_975.642465_13 or s2_NODE_86_length_2459_cov_919.700252_1 | -
rxn10571_c0: Mg2 plus importing ATPase | H2O [cytosol_0] + ATP [cytosol_0] + Mg [extracellular_0] → ADP [cytosol_0] + Phosphate [cytosol_0] + H+ [cytosol_0] + Mg [cytosol_0] | several | 3.6.3.2, 7.2.2.m | unknown gene | -
rxn05616_c0: magnesium transport in/out via permease (no H+) | Mg [cytosol_0] ⇌ Mg [extracellular_0] | several | 1.A.35.-.- | s2_NODE_75_length_3810_cov_1371.090812_2 or s1_NODE_8_length_62238_cov_927.762699_5 | -